ModelinRefCondition_sqdg160_c (bgoli/cbmpy-dev): Cofactor and Prosthetic Group Biosynthesis
Organism: an organism or community that the file does not name
67 reactions.
The model file names no subsystems; reactions are grouped by the subsystem or pathway that their identifiers have in BiGG, VMH, KEGG or MetaCyc, so a group may be only a fragment of its pathway.

reaction | equation | compartment | EC | gene rule | PMID
TMK: thiamine kinase | ATP + Thiamin => ADP + H+ + Thiamin monophosphate | cytosol | 2.7.1.89 | - | -
ADCS: 4-amino-4-deoxychorismate synthase | L-Glutamine + chorismate => L-Glutamate + 4-amino-4-deoxychorismate | cytosol | 2.6.1.85 | - | -
ADCL: 4-aminobenzoate synthase | 4-amino-4-deoxychorismate => H+ + Pyruvate + 4-Aminobenzoate | cytosol | 4.1.3.38 | - | -
DXPS: 1-deoxy-D-xylulose 5-phosphate synthase | H+ + Pyruvate + Glyceraldehyde 3-phosphate => CO2 + 1-deoxy-D-xylulose 5-phosphate | cytosol | 2.2.1.7 | - | -
THZPSN: thiazole phosphate synthesis | ATP + L-Cysteine + 1-deoxy-D-xylulose 5-phosphate + L-Tyrosine => H+ + CO2 + H2O + Diphosphate + AMP + L-Alanine + 4-Hydroxy-benzyl alcohol + 4-Methyl-5-(2-phosphoethyl)-thiazole | cytosol | - | - | -
TMPPP: thiamine-phosphate diphosphorylase | H+ + 4-Methyl-5-(2-phosphoethyl)-thiazole + 2-Methyl-4-amino-5-hydroxymethylpyrimidine diphosphate => Diphosphate + Thiamin monophosphate | cytosol | 2.5.1.3 | - | -
AOXSr: 8-amino-7-oxononanoate synthase | H+ + L-Alanine + Pimeloyl-CoA <=> CO2 + CoA + 8-Amino-7-oxononanoate | cytosol | 2.3.1.47 | - | -
PDX5PS: Pyridoxine 5'-phosphate synthase | NAD+ + 1-deoxy-D-xylulose 5-phosphate + O-Phospho-4-hydroxy-L-threonine => H+ + NADH + CO2 + 2 H2O + Phosphate + Pyridoxine 5'-phosphate | cytosol | - | - | -
DXPRIi: 1-deoxy-D-xylulose reductoisomerase | H+ + NADPH + 1-deoxy-D-xylulose 5-phosphate => NADP+ + 2-C-methyl-D-erythritol 4-phosphate | cytosol | 1.1.1.267 | - | -
MEPCT: 2-C-methyl-D-erythritol 4-phosphate cytidylyltransferase | H+ + CTP + 2-C-methyl-D-erythritol 4-phosphate => Diphosphate + 4-(cytidine 5'-diphospho)-2-C-methyl-D-erythritol | cytosol | 2.7.7.60 | - | -
CDPMEK: 4-(cytidine 5'-diphospho)-2-C-methyl-D-erythritol kinase | ATP + 4-(cytidine 5'-diphospho)-2-C-methyl-D-erythritol => ADP + H+ + 2-phospho-4-(cytidine 5'-diphospho)-2-C-methyl-D-erythritol | cytosol | 2.7.1.148 | - | -
MECDPS: 2-C-methyl-D-erythritol 2,4-cyclodiphosphate synthase | 2-phospho-4-(cytidine 5'-diphospho)-2-C-methyl-D-erythritol => CMP + 2-C-methyl-D-erythritol 2,4-cyclodiphosphate | cytosol | 4.6.1.12 | - | -
GLUTRS: Glutamyl-tRNA synthetase | ATP + L-Glutamate + tRNA (Glu) => Diphosphate + AMP + L-Glutamyl-tRNA(Glu) | cytosol | 6.1.1, 6.1.1.17, 6.1.1.24 | - | -
GLUTRR: glutamyl-tRNA reductase | H+ + NADPH + L-Glutamyl-tRNA(Glu) => NADP+ + L-Glutamate 1-semialdehyde + tRNA (Glu) | cytosol | 1.2.1.70 | - | -
GLUCYS: gamma-glutamylcysteine synthetase | ATP + L-Glutamate + L-Cysteine => ADP + H+ + Phosphate + gamma-L-Glutamyl-L-cysteine | cytosol | 6.3.2.2 | - | -
GTHS: glutathione synthetase | ATP + Glycine + gamma-L-Glutamyl-L-cysteine => ADP + H+ + Phosphate + Reduced glutathione | cytosol | 6.3.2.3 | - | -
DHFS: dihydrofolate synthase | ATP + L-Glutamate + Dihydropteroate => ADP + H+ + Phosphate + 7,8-Dihydrofolate | cytosol | 6.3.2.12, 6.3.2.17 | - | -
DHFR: dihydrofolate reductase | H+ + NADPH + 7,8-Dihydrofolate <=> NADP+ + 5,6,7,8-Tetrahydrofolate | cytosol | 1.5.1.3 | - | -
ASP1DC: aspartate 1-decarboxylase | H+ + L-Aspartate => CO2 + beta-Alanine | cytosol | 4.1.1.11, 4.1.1.15 | - | -
PANTS: pantothenate synthase | ATP + beta-Alanine + (R)-Pantoate => H+ + Diphosphate + AMP + (R)-Pantothenate | cytosol | 6.3.2.1 | - | -
PNTK: pantothenate kinase | ATP + (R)-Pantothenate => ADP + H+ + D-4'-Phosphopantothenate | cytosol | 2.7.1.33 | - | -
DPCOAK: dephospho-CoA kinase | ATP + Dephospho-CoA => ADP + H+ + CoA | cytosol | 2.7.1.24 | - | -
ICHORS: isochorismate synthase | chorismate <=> Isochorismate | cytosol | 5.4.4.2 | - | -
SHCHCS2: 2-succinyl-6-hydroxy-2,4-cyclohexadiene 1-carboxylate synthase | Isochorismate + Succinate semialdehyde-thiamin diphosphate anion => Pyruvate + Thiamine diphosphate + 2-Succinyl-6-hydroxy-2,4-cyclohexadiene-1-carboxylate | cytosol | - | - | -
SUCBZS: O-succinylbenzoate-CoA synthase | 2-Succinyl-6-hydroxy-2,4-cyclohexadiene-1-carboxylate => H2O + o-Succinylbenzoate | cytosol | 4.2.1.113 | - | -
SUCBZL: o-succinylbenzoate-CoA ligase | ATP + CoA + o-Succinylbenzoate => Diphosphate + AMP + O-Succinylbenzoyl-CoA | cytosol | 6.2.1.26 | - | -
NPHS: naphthoate synthase | O-Succinylbenzoyl-CoA => CoA + 1,4-Dihydroxy-2-naphthoate | cytosol | 4.1.3.36 | - | -
OXGDC2: 2-oxoglutarate decarboxylase | H+ + 2-Oxoglutarate + Thiamine diphosphate => CO2 + Succinate semialdehyde-thiamin diphosphate anion | cytosol | 4.1.1.71 | - | -
NMNAT: nicotinamide-nucleotide adenylyltransferase | ATP + H+ + NMN => NAD+ + Diphosphate | cytosol | 2.7.7.1, 2.7.7.18 | - | -
BTS4: Biotin synthase | S-Adenosyl-L-methionine + Dethiobiotin + Sulfur => H+ + Biotin + 5'-Deoxyadenosine + L-Methionine | cytosol | 2.8.1.6 | - | -
IPDDI: isopentenyl-diphosphate D-isomerase | Isopentenyl diphosphate <=> Dimethylallyl diphosphate | cytosol | 5.3.3.2 | - | -
DMATT: dimethylallyltranstransferase | Dimethylallyl diphosphate + Isopentenyl diphosphate => Diphosphate + Geranyl diphosphate | cytosol | 2.5.1.1 | - | -
GRTT: geranyltranstransferase | Isopentenyl diphosphate + Geranyl diphosphate => Diphosphate + Farnesyl diphosphate | cytosol | 2.5.1.10 | - | -
HEMEOS: Heme O synthase | H2O + Protoheme + Farnesyl diphosphate => Diphosphate + Heme O | cytosol | 2.5.1.- | - | -
HEMEAS: Heme A synthase | H2O + Heme O => 4 H+ + Heme A | cytosol | 1.3 | - | -
ACBIPGT: Adenosyl cobinamide phosphate guanyltransferase | H+ + Adenosyl cobinamide phosphate + GTP => Adenosine-GDP-cobinamide + Diphosphate | cytosol | 2.7.7.62 | - | -
ADOCBLS: Adenosylcobalamin 5'-phosphate synthase | Adenosine-GDP-cobinamide + N1-(alpha-D-ribosyl)-5,6-dimethylbenzimidazole => H+ + Adenosylcobalamin + GMP | cytosol | 2.7.8.26 | - | -
NADN: NAD nucleosidase | NAD+ + H2O => H+ + ADPribose + Nicotinamide | cytosol | 3.2.2.5, 3.2.2.6, 3.5.1.- | - | -
ASPO6: L-aspartate oxidase | O2 + L-Aspartate => H+ + Hydrogen peroxide + Iminoaspartate | cytosol | 1.4.3.16 | - | -
QULNS: quinolinate synthase | Iminoaspartate + Dihydroxyacetone phosphate => 2 H2O + Phosphate + Quinolinate | cytosol | 2.5.1.72 | - | -
NNDPR: nicotinate-nucleotide diphosphorylase (carboxylating) | 2 H+ + 5-Phospho-alpha-D-ribose 1-diphosphate + Quinolinate => CO2 + Diphosphate + Nicotinate D-ribonucleotide | cytosol | 2.4.2.19 | - | -
APRAUR: 5-amino-6-(5-phosphoribosylamino)uracil reductase | H+ + NADPH + 5-Amino-6-(5'-phosphoribosylamino)uracil => NADP+ + 5-Amino-6-(5'-phosphoribitylamino)uracil | cytosol | 1.1.1.193 | - | -
PMDPHT: pyrimidine phosphatase | H2O + 5-Amino-6-(5'-phosphoribitylamino)uracil => Phosphate + 4-(1-D-Ribitylamino)-5-aminouracil | cytosol | 3.1.3.-, 3.1.3.104 | - | -
RBFSa: riboflavin synthase | 3,4-dihydroxy-2-butanone 4-phosphate + 4-(1-D-Ribitylamino)-5-aminouracil => 2 H2O + Phosphate + 6,7-Dimethyl-8-(1-D-ribityl)lumazine | cytosol | 2.5.1.78, 2.5.1.9 | - | -
RBFSb: riboflavin synthase(b) | 2 6,7-Dimethyl-8-(1-D-ribityl)lumazine => Riboflavin + 4-(1-D-Ribitylamino)-5-aminouracil | cytosol | 2.5.1.9 | - | -
RBFK: riboflavin kinase | ATP + Riboflavin => ADP + H+ + FMN | cytosol | 2.7.1.26 | - | -
FMNAT: FMN adenylyltransferase | ATP + H+ + FMN => Diphosphate + FAD | cytosol | 2.7.7.2 | - | -
DB4PS: 3,4-Dihydroxy-2-butanone-4-phosphate synthase | D-Ribulose 5-phosphate => H+ + 3,4-dihydroxy-2-butanone 4-phosphate + Formate | cytosol | 4.1.99.12 | - | -
PPCDC: phosphopantothenoylcysteine decarboxylase | H+ + N-((R)-4-Phosphopantothenoyl)-L-cysteine => CO2 + Pantetheine 4'-phosphate | cytosol | 4.1.1.36 | - | -
MOHMT: 3-methyl-2-oxobutanoate hydroxymethyltransferase | H2O + 3-Methyl-2-oxobutanoate + 5,10-Methylenetetrahydrofolate => 5,6,7,8-Tetrahydrofolate + 2-Dehydropantoate | cytosol | 2.1.2.11 | - | -
DPR: 2-dehydropantoate 2-reductase | H+ + NADPH + 2-Dehydropantoate => NADP+ + (R)-Pantoate | cytosol | 1.1.1.169 | - | -
PPBNGS: porphobilinogen synthase | 2 5-Amino-4-oxopentanoate => H+ + 2 H2O + Porphobilinogen | cytosol | 4.2.1.24 | - | -
HMBS: hydroxymethylbilane synthase | H2O + 4 Porphobilinogen => 4 Ammonium + Hydroxymethylbilane | cytosol | 2.5.1.61, 4.3.1.8 | - | -
UPP3S: uroporphyrinogen-III synthase | Hydroxymethylbilane => H2O + Uroporphyrinogen III | cytosol | 4.2.1.75 | - | -
UPP3MT: uroporphyrinogen methyltransferase | 2 S-Adenosyl-L-methionine + Uroporphyrinogen III => H+ + 2 S-Adenosyl-L-homocysteine + dihydrosirohydrochlorin | cytosol | 2.1.1.107 | - | -
UPPDC1: uroporphyrinogen decarboxylase (uroporphyrinogen III) | 4 H+ + Uroporphyrinogen III => 4 CO2 + Coproporphyrinogen III | cytosol | 4.1.1.37 | - | -
CPPPGO: coproporphyrinogen oxidase (O2 required) | 2 H+ + O2 + Coproporphyrinogen III => 2 CO2 + 2 H2O + Protoporphyrinogen IX | cytosol | 1.3.3.3 | - | -
PPPGO: protoporphyrinogen oxidase (aerobic) | 1.5 O2 + Protoporphyrinogen IX => 3 H2O + Protoporphyrin | cytosol | 1.3.3.4 | - | -
FCLT: Ferrochelatase | Fe2+ + Protoporphyrin => 2 H+ + Protoheme | cytosol | 4.99.1.1 | - | -
CPPPGO2: Oxygen Independent coproporphyrinogen-III oxidase | 2 S-Adenosyl-L-methionine + Coproporphyrinogen III => 2 CO2 + 2 5'-Deoxyadenosine + 2 L-Methionine + Protoporphyrinogen IX | cytosol | 1.3.98.3, 1.3.99.22 | - | -
PYAM5PO: pyridoxamine 5'-phosphate oxidase | O2 + H2O + Pyridoxamine 5'-phosphate => Ammonium + Hydrogen peroxide + Pyridoxal 5'-phosphate | cytosol | 1.4.3.5 | - | -
OPHBDC: Octaprenyl-hydroxybenzoate decarboxylase | H+ + 3-Octaprenyl-4-hydroxybenzoate => CO2 + 2-Octaprenylphenol | cytosol | 4.1.1.98 | - | -
NADK: NAD kinase | ATP + NAD+ => ADP + H+ + NADP+ | cytosol | 2.7.1.23 | - | -
ADCYRS: adenosylcobyric acid synthase (glutamine-hydrolysing) | 4 ATP + 4 H2O + Adenosyl cobyrinate diamide + 4 L-Glutamine => 4 ADP + 4 H+ + 4 Phosphate + 4 L-Glutamate + Adenosyl cobyrinate hexaamide, Adenosylcobyric acid | cytosol | 6.3.5.10 | - | -
GTPCI: GTP cyclohydrolase I | H2O + GTP => H+ + Formate + 2-Amino-4-hydroxy-6-(erythro-1,2,3-trihydroxypropyl)dihydropteridine triphosphate | cytosol | 3.5.4.16 | - | -
DNTPPA: Dihydroneopterin triphosphate pyrophosphatase | H2O + 2-Amino-4-hydroxy-6-(erythro-1,2,3-trihydroxypropyl)dihydropteridine triphosphate => H+ + Diphosphate + Dihydroneopterin monophosphate | cytosol | 3.6.1.67 | - | -
DNMPPA: Dihydroneopterin monophosphate dephosphorylase | H2O + Dihydroneopterin monophosphate => Phosphate + Dihydroneopterin | cytosol | 3.6.1, 3.6.1.- | - | -